One subsystem of Negativibacillus_faecipullorum_corn_gapFilled_adapted (ParkinsonLab/Chicken_microbiome), a genome-scale metabolic model of an organism or community that the file does not name: 4 reactions and 2 genes.

reaction | equation | compartment | EC | gene rule | PMID
Ethanol:NADP+ oxidoreductase | NADP + Ethanol ⇌ H+ + NADPH + Acetaldehyde | cytosol | 1.1.1.2 | k141_653_1017_2189 | -
Glycerol:NADP+ oxidoreductase | NADP + Glycerol ⇌ H+ + NADPH + D-Glyceraldehyde | cytosol | 1.1.1.2 | k141_653_1017_2189 or k141_801_1166_1948 | -
indole-3-ethanol:NADP+ oxidoreductase | NADP + Tryptophol ⇌ H+ + NADPH + Indoleacetaldehyde | cytosol | 1.1.1.2 | k141_653_1017_2189 | -
6-Hydroxyhexanoate:NADP+ oxidoreductase | NADP + 6-Hydroxyhexanoate ⇌ H+ + NADPH + 6-Oxohexanoate | cytosol | 1.1.1.2 | k141_653_1017_2189 | -

Subsystem: erythritol biosynthesis I